Cysteine Metabolism in an organism or community that the file does not name
Subsystem of SRR9219969.asm1 (Gibbons-Lab/2021_microbiome_course_data), a genome-scale metabolic model of an organism or community that the file does not name. It holds 20 reactions and 38 genes.
The model file names no subsystems; reactions are grouped by the subsystem or pathway that their identifiers have in BiGG, VMH, KEGG or MetaCyc, so a group may be only a fragment of its pathway.

1. 3-sulfino-alanine transaminase (irreversible) (3SALATAi), EC 2.6.1.1
   3-Sulfino-L-alanine + 2-Oxoglutarate + H+ <-> 3-Sulfinopyruvate + L-Glutamate  (cytosol)
   Genes: k141_128_85 or k141_153_31 or k141_57_6

2. Alanyl aminopeptidase (cys-gly) (AMPTASECG), EC 3.4.11.1, 3.4.11.2, 3.4.11.23, 3.4.13.-, 3.4.13.18
   Cys Gly + H2O -> L-Cysteine + Glycine  (cytosol)
   Genes: k141_106_119 or k141_106_247 or k141_106_254 or k141_165_121 or k141_36_101 or k141_57_2 or (k141_115_27 and k141_165_121)

3. Cysteine Desulfhydrase (CYSDS), EC 4.4.1.1, 4.4.1.28, 4.4.1.8
   L-Cysteine + H2O -> Hydrogen sulfide + Ammonium + Pyruvate  (cytosol)
   Genes: k141_134_109 or k141_154_40 or k141_25_7 or k141_35_16 or k141_67_51

4. Cysteine synthase (CYSS), EC 2.5.1.47, 2.5.1.65
   O-Acetyl-L-serine + Hydrogen sulfide -> Acetate + L-Cysteine + H+  (cytosol)
   Genes: k141_106_141 or k141_106_147

5. Cysteine desulfurase (CYSDSF)
   L-Cysteine <-> L-Alanine + Sulfur  (cytosol)
   Genes: k141_106_254

6. Cysteine transaminase (CYSTA), EC 2.6.1.1, 2.6.1.3
   2-Oxoglutarate + L-Cysteine -> L-Glutamate + Mercaptopyruvate  (cytosol)
   Genes: k141_106_38 or k141_128_85 or k141_153_31 or k141_160_45 or k141_57_6

7. 3-mercaptopyruvate sulfurtransferase (MCPST), EC 2.8.1.2
   Hydrogen cyanide + Mercaptopyruvate -> H+ + Pyruvate + Thiocyanate  (cytosol)
   Genes: k141_106_244 or k141_167_142

8. Cysteine synthase (CYSS_2), EC 2.5.1.47, 2.5.1.65
   O-Acetyl-L-serine + Hydrogen sulfide -> Acetate + L-Cysteine + H+  (cytosol)
   Genes: k141_106_141

9. ASPA2
   3-Sulfino-L-alanine + 2-Oxoglutarate + H+ -> 3-Sulfinopyruvate + L-Glutamate  (cytosol)
   Genes: k141_160_45

10. D-cysteine desulfhydrase (CYSDDS), EC 4.4.1.15
   D-Cysteine + H2O -> Hydrogen sulfide + Ammonium + Pyruvate  (cytosol)
   Genes: k141_35_16

11. Sulfate adenyltransferase (SADT2), EC 2.7.7.4
   ATP + GTP + H2O + Sulfate -> Adenosine 5'-phosphosulfate + GDP + Phosphate + Diphosphate  (cytosol)
   Genes: k141_47_94 and k141_47_95

12. Adenylyl-sulfate kinase (ADSK), EC 2.7.1.25
   Adenosine 5'-phosphosulfate + ATP -> ADP + H+ + 3'-Phosphoadenylyl sulfate  (cytosol)
   Genes: k141_47_93 or k141_47_94 or (k141_47_94 and k141_47_95)

13. Phosphoadenylyl-sulfate reductase (thioredoxin) (PAPSR), EC 1.8.4.8
   3'-Phosphoadenylyl sulfate + Reduced thioredoxin -> 2 H+ + Adenosine 3',5'-bisphosphate + Sulfite + Oxidized thioredoxin  (cytosol)
   Genes: k141_101_16 or k141_130_41 or k141_146_2 or k141_160_47 or k141_47_106 or (k141_101_16 and k141_47_106) or (k141_130_41 and k141_47_106)

14. 3',5'-bisphosphate nucleotidase (BPNT), EC 3.1.3.7, 3.1.3.97
   H2O + Adenosine 3',5'-bisphosphate -> AMP + Phosphate  (cytosol)
   Genes: k141_165_78 or k141_47_87

15. Sulfite reductase (NADPH2) (SULR), EC 1.8.1.2
   5 H+ + 3 NADPH + Sulfite -> 3 H2O + Hydrogen sulfide + 3 NADP+  (cytosol)
   Genes: k141_47_107 or k141_47_108 or (k141_47_107 and k141_47_108)

16. Phosphoadenylyl-sulfate reductase (glutaredoxin) (PAPSR2), EC 1.8.4.8
   Glutaredoxin (reduced) + 3'-Phosphoadenylyl sulfate -> Glutaredoxin (oxidized) + 2 H+ + Adenosine 3',5'-bisphosphate + Sulfite  (cytosol)
   Genes: k141_47_106 or k141_57_83 or k141_58_17 or k141_95_61 or (k141_17_88 and k141_47_106) or (k141_47_106 and k141_57_83) or (k141_47_106 and k141_58_17) or (k141_47_106 and k141_95_61)

17. Serine O-acetyltransferase (SERAT), EC 2.3.1.30
   Acetyl-CoA + L-Serine <-> O-Acetyl-L-serine + CoA  (cytosol)
   Genes: k141_58_14

18. Cysteine synthase  Thiosulfate (AHSERL4), EC 2.5.1.47, 2.5.1.49, 4.2.99.8
   O-Acetyl-L-serine + Reduced thioredoxin + Thiosulfate -> Acetate + L-Cysteine + H+ + Sulfite + Oxidized thioredoxin  (cytosol)
   Genes: k141_106_141 or k141_106_147

19. O-acetyl-L-serine sulfhydrylase (SLCYSS), EC 2.5.1.47
   O-Acetyl-L-serine + Thiosulfate -> Acetate + S-Sulfo-L-cysteine  (cytosol)
   Genes: k141_106_141 or k141_106_147 or k141_25_7

20. S-sulfo-L-cysteine sulfite lyase (SCYSSL)
   2 Reduced glutathione + S-Sulfo-L-cysteine -> L-Cysteine + Oxidized glutathione + H+ + Sulfite  (cytosol)